N-glycan metabolism in an organism or community that the file does not name
Subsystem of universal_model_io (krotlkpt/D_glgC_FBA), a genome-scale metabolic model of an organism or community that the file does not name. It holds 6 reactions.
The model file names no subsystems; reactions are grouped by the subsystem or pathway that their identifiers have in BiGG, VMH, KEGG or MetaCyc, so a group may be only a fragment of its pathway.

reaction | equation | compartment | EC | gene rule | PMID
HMR_7255: HMR 7255 | Dehydrodolichol diphosphate, human liver homolog + 20 H+ -> Dolichol diphosphate, human liver homolog | cytosol | - | - | -
HMR_7256: Dolichyl-Diphosphate Phosphohydrolase | 0.1 Dolichol diphosphate, human liver homolog + H2O -> 0.1 Dolichol phosphate, human liver homolog + H+ + Phosphate | cytosol | - | - | -
HMR_1532: (2E, 6E)-Farnesyl Diphosphate Synthase | Diphosphate + Trans,trans,cis-Geranylgeranyl diphosphate -> Dimethylallyl diphosphate + Farnesyl diphosphate | cytosol | - | - | -
HMR_7278: UDPglucose:Dolichyl-Phosphate Beta-D-Glucosyltransferase | 0.1 Dolichol phosphate, human liver homolog + UDPglucose -> 0.1 Dolichyl beta-D-glucosyl phosphate, human liver homolog + UDP C9H11N2O12P2 | endoplasmic reticulum | - | - | -
HMR_7328: HMR 7328 | ((N-acetyl-D-glucosaminyl)5-(alpha-D-mannosyl)2-beta-D-mannosyl-diacetylchitobiosyl)-L-asparagine (protein) + UDP-N-acetyl-D-glucosamine -> (GlcNAc)6 (Man)3 (Asn)1 + H+ + UDP C9H11N2O12P2 | Golgi apparatus | - | - | -
HMR_7329: Alpha-1, 6-Mannosyl-Glycoprotein 4-Beta-N-Acetylglucosaminyltransferase | (GlcNAc)6 (Man)3 (Asn)1 + UDP-N-acetyl-D-glucosamine -> (GlcNAc)7 (Man)3 (Asn)1 + H+ + UDP C9H11N2O12P2 | Golgi apparatus | - | - | -